Vitamin B12 and protoheme metabolism in an organism or community that the file does not name
Subsystem of SRR9221957.asm1 (Gibbons-Lab/2021_microbiome_course_data), a genome-scale metabolic model of an organism or community that the file does not name. It holds 3 reactions and 3 genes.
The model file names no subsystems; reactions are grouped by the subsystem or pathway that their identifiers have in BiGG, VMH, KEGG or MetaCyc, so a group may be only a fragment of its pathway.

1. GDOCBIK
   Adenosyl cobinamide + GTP ⇌ Adenosyl cobinamide phosphate + GDP + H+  (cytosol)
   Genes: k79_119_18

2. SAMU3
   S-Adenosyl-L-methionine + 7 H+ + Uroporphyrinogen III → S-Adenosyl-L-homocysteine + Precorrin-1  (cytosol)
   Genes: k79_43_5 or k79_43_7

3. ALMPC
   S-Adenosyl-L-methionine + Precorrin-1 → S-Adenosyl-L-homocysteine + Dihydrosirohydrochlorin + 8 H+  (cytosol)
   Genes: k79_43_5

Genes: k79_43_5, k79_119_18, k79_43_7